Lactobacillus rhamnosus strain Lrh15 (Tjmoutinho/Lactobacillus): Taurine and hypotaurine metabolism
Organism: Lacticaseibacillus rhamnosus
3 reactions and 4 genes.
The model file names no subsystems; reactions are grouped by the subsystem or pathway that their identifiers have in BiGG, VMH, KEGG or MetaCyc, so a group may be only a fragment of its pathway.

1. ATP:acetate phosphotransferase (rxn00225_c), EC 2.7.2.1, 2.7.2.15
   ATP + Acetate <=> ADP + Acetylphosphate  (cytosol)
   Genes: 47715_._147_._peg_._205 or 47715_._147_._peg_._426

2. acetyl-CoA:phosphate acetyltransferase (rxn00173_c), EC 2.3.1.8
   Phosphate + Acetyl-CoA <=> CoA + Acetylphosphate  (cytosol)
   Genes: 47715_._147_._peg_._1491

3. L-arginine:taurine amidinotransferase (rxn14301_c), EC 2.1.4.1
   L-Arginine + Taurine <=> Ornithine + Taurocyamine  (cytosol)
   Genes: 47715_._147_._peg_._2812